Organism: Saccharomyces cerevisiae
Category: Metabolic

Description
The biosynthesis of cardiolipin (CL) begins in the endoplasmic reticulum. Glycerone phosphate interacts with an NADPH resulting in the release of NADP and glycerol 3-phosphate. Glycerol 3-phosphate reacts with glycerol-3-phosphate O-acyltransferase resulting in the release of 1-acyl-sn-glycerol 3-phosphate (lysophosphatidic acid or LysoPA). The resulting compound reacts with an acyl-CoA via lysophosphatidate acyltransferase, resulting in the release of a phosphatidic acid (PA or 1,2-diacyl-sn-glycerol 3-phosphate). Phosphatidic acid is transported to the mitochondrial outer membrane. Once in, it gets transported into the mitochondrial inner membrane. The phosphatidic acid reacts with cytidine triphosphate through a phosphatidate cytidyltransferase resulting in the release of a CDP-diacylglycerol (CDP-DG). The resulting compound reacts with a glycerol 3-phosphate through a CDP-diacylglycerol-glycerol-3-phosphate 3-phosphatidyltransferase resulting in the release of cytidine monophosphate and phosphatidylglycerophosphate (PGP). PGP reacts with phosphatidylglycerophosphatase GEP4 resulting in the release of phosphatidylglycerol (PG). PG reacts with a CDP-DG through a cardiolipin synthase resulting in the release of CL and cytidine monophosphate. Cardiolipin remodelling begins with the removal of an acyl chain to form 1-monolysocardiolipin (1-MLCL) via the lipase Cld1p. This is followed by the enzyme Taz1p transferring an acyl chain from a phospholipid (e.g. phosphatidylcholine) to reform cardiolipin.

Steps
1. Hydrogen Ion + Glycerone phosphate + NADPH => NADP + Glycerol 3-phosphate
2. (2E)-Hexadecenoyl-CoA + Glycerol 3-phosphate => Coenzyme A + 1-palmitoylglycerol 3-phosphate; catalysed by Glycerol-3-phosphate O-acyltransferase (GPT2, SCT1)
3. Palmityl-CoA + 1-palmitoylglycerol 3-phosphate => Coenzyme A + PA(15:1(9Z)/15:1(11Z)); catalysed by oleoyl-CoA: lysophosphatidate acyltransferase (LOA1, ALE1, TGL4, SLC1, TGL5)
4. Transport: PA(15:1(9Z)/15:1(11Z)) [Mitochondrial Outer Membrane] => PA(15:1(9Z)/15:1(11Z)) [Inner Membrane]; transporter: Ups1/Mdm35p heterodimer (UPS1, MDM35)
5. Transport: PA(15:1(9Z)/15:1(11Z)) [Endoplasmic Reticulum] => PA(15:1(9Z)/15:1(11Z)) [Mitochondrial Outer Membrane]; transporter: ERMES COMPLEX (MMM1, MDM12, MDM10, MDM34)
6. PA(15:1(9Z)/15:1(11Z)) + Cytidine triphosphate + Hydrogen Ion => CDP-DG(15:1(9Z)/15:1(11Z)) + Pyrophosphate; catalysed by Phosphatidate cytidylyltransferase (CDS1, TAM41); EC 2.7.7.41
7. CDP-DG(15:1(9Z)/15:1(11Z)) + Glycerol 3-phosphate => Cytidine monophosphate + Hydrogen Ion + PGP(15:1(9Z)/15:1(11Z)); catalysed by CDP-diacylglycerol--glycerol-3-phosphate 3-phosphatidyltransferase (PGS1); EC 2.7.8.5
8. Water + PGP(15:1(9Z)/15:1(11Z)) => PG(15:1(9Z)/15:1(11Z)) + Phosphate; catalysed by Phosphatidylglycerophosphatase GEP4, mitochondrial (GEP4); EC 3.1.3.27
9. PG(15:1(9Z)/15:1(11Z)) + CDP-DG(20:0/20:1(13Z)) => Cytidine monophosphate + CL(15:1(9Z)/15:1(11Z)/20:0/20:1(13Z)) + Hydrogen Ion; catalysed by Cardiolipin synthase (CMP-forming) (CRD1); EC 2.7.8.41
10. CL(15:1(9Z)/15:1(11Z)/20:0/20:1(13Z)) => CL(15:1(9Z)/15:1(11Z)/20:0/20:1(13Z)) (the change is not specified)
11. CL(15:1(9Z)/15:1(11Z)/20:0/20:1(13Z)) => 1-MLCL(0:0/16:0/16:0/16:0); catalysed by lipase Cldp1 (CENPK1137D_3078)
12. 1-MLCL(0:0/16:0/16:0/16:0) => 2-MLCL(16:0/16:0/16:0/0:0)
13. 2-MLCL(16:0/16:0/16:0/0:0) => 2-MLCL(16:0/16:0/16:0/0:0) (the change is not specified)
14. 2-MLCL(16:0/16:0/16:0/0:0) => CL(15:1(9Z)/15:1(11Z)/20:0/20:1(13Z)); catalysed by transacylase Taz1p (CENPK1137D_1833)

Proteins
Glycerol-3-phosphate O-acyltransferase 2 (GPT2, P36148); Glycerol-3-phosphate O-acyltransferase 1 (SCT1, P32784); acyl-CoA:lyso-phospholipid acyltransferase (ALE1, Q08548); Probable 1-acyl-sn-glycerol-3-phosphate acyltransferase (SLC1, P33333); Lipase 4 (TGL4, P36165); Lysophosphatidic acid:oleoyl-CoA acyltransferase 1 (LOA1, Q06508); Lipase 5 (TGL5, Q12043); CDP-diacylglycerol--glycerol-3-phosphate 3-phosphatidyltransferase (PGS1, P25578); Phosphatidate cytidylyltransferase, mitochondrial (TAM41, P53230); Phosphatidylglycerophosphatase GEP4, mitochondrial (GEP4, P38812); Protein UPS1, mitochondrial (UPS1, Q05776); Mitochondrial distribution and morphology protein 34 (MDM34, P53083); Phosphatidate cytidylyltransferase (CDS1, P38221); Mitochondrial distribution and morphology protein 35 (MDM35, O60200); Maintenance of mitochondrial morphology protein 1 (MMM1, P41800); Mitochondrial distribution and morphology protein 10 (MDM10, P18409); Mitochondrial distribution and morphology protein 12 (MDM12, Q92328); Cardiolipin synthase (CMP-forming) (CRD1, Q07560); lipase Cldp1 (CENPK1137D_3078, N1P9W4); transacylase Taz1p (CENPK1137D_1833, N1NWI7)

Metabolites
(2E)-Hexadecenoyl-CoA; 1-MLCL(0:0/16:0/16:0/16:0); 1-palmitoylglycerol 3-phosphate; 2-MLCL(16:0/16:0/16:0/0:0); CDP-DG(15:1(9Z)/15:1(11Z)); CDP-DG(20:0/20:1(13Z)); CL(15:1(9Z)/15:1(11Z)/20:0/20:1(13Z)); Coenzyme A; Cytidine monophosphate; Cytidine triphosphate; Glycerol 3-phosphate; Glycerone phosphate; Hydrogen Ion; NADP; NADPH; PA(15:1(9Z)/15:1(11Z)); PG(15:1(9Z)/15:1(11Z)); PGP(15:1(9Z)/15:1(11Z)); Palmityl-CoA; Phosphate; Pyrophosphate; Water

Pathway: Cardiolipin Biosynthesis CL(15:1(9Z)/15:1(11Z)/20:0/20:1(13Z)) (SMP0011341, PW012199)